AGORA2 Klebsiella pneumoniae subsp pneumoniae KPNIH21: Aminobenzoate degradation
Organism: Klebsiella pneumoniae subsp pneumoniae KPNIH21
9 reactions and 17 genes.
Reactions are grouped by the subsystem they have in other AGORA2 strains.

1. 4 hydroxybenzoate carboxy lyase phenol forming (4HBZCL)
   4-hydroxybenzoate + H+ <=> CO2 + Phenol  (cytoplasm)
   Genes: KPNIH21_RS16710

2. Aryl dialkyl phosphate hydrolase (ADAPH)
   Aryl dialkyl phosphate + H2O <=> Dialkyl phosphate + H+ + Phenol  (cytoplasm)
   Genes: WP_002923203.1 or KPNIH21_RS18260

3. 4-Nitrophenyl phosphate phosphohydrolase (4NTPPH2), EC 3.1.3.1, 3.1.3.2, 3.1.3.41
   4-nitrophenyl phosphate(2-) + H2O => H+ + phosphate + 4-Hydroxynitrobenzene, p-Nitrophenol  (cytoplasm)
   Genes: KPNIH21_RS23945 or WP_004232385.1 or WP_002904854.1 or WP_002902516.1 or WP_002904861.1 or WP_002895889.1 or WP_004151530.1

4. ATP:anthranilate N-adenylyltransferase (AAT)
   anthranilate + ATP <=> N-Adenylylanthranilate + Diphosphate  (cytoplasm)
   Genes: KPNIH21_RS10975

5. 4-aminobenzoate,NADPH:oxygen oxidoreductase (1-hydroxylating, decarboxylating) (ABZOOR)
   4-Aminobenzoate + 2 H+ + NADPH + O2 => 4-Aminophenol + CO2 + H2O + NADP+  (cytoplasm)
   Genes: WP_002887467.1 or KPNIH21_RS17330

6. 4-aminobenzoate,NADH:oxygen oxidoreductase (1-hydroxylating, decarboxylating) (ABZOR)
   4-Aminobenzoate + 2 H+ + NADH + O2 => 4-Aminophenol + CO2 + H2O + NAD+  (cytoplasm)
   Genes: KPNIH21_RS17330 or WP_002887467.1

7. Acylamide aminohydrolase (BZAMAH), EC 3.5.1.4
   Benzamide + H2O => benzoate + Ammonium  (cytoplasm)
   Genes: KPNIH21_RS26935 or KPNIH21_RS13105

8. Digallate acylhydrolase (DGLTAH)
   Digallate + H2O <=> 2 Gallate + H+  (cytoplasm)
   Genes: WP_004151556.1

9. Dihydrophloroglucinol hydrolase (DHPGH)
   Dihydrophloroglucinol + H2O <=> 3-Hydroxy-5-oxohexanoate + H+  (cytoplasm)
   Genes: KPNIH21_RS02375